One subsystem of SRR9222331.asm1 (Gibbons-Lab/2021_microbiome_course_data), a genome-scale metabolic model of an organism or community that the file does not name: 11 reactions and 7 genes.
The model file names no subsystems; reactions are grouped by the subsystem or pathway that their identifiers have in BiGG, VMH, KEGG or MetaCyc, so a group may be only a fragment of its pathway.

reaction | equation | compartment | EC | gene rule | PMID
Tetrahydrodipicolinate acetyltransferase | Acetyl-CoA + H2O + 2,3,4,5-Tetrahydrodipicolinate <=> N Acetyl L 2 amino 6 oxopimelate + CoA | cytosol | 2.3.1.-, 2.3.1.89 | k79_70_160 | -
Acetyl L L diaminopimelate aminotransferase | N Acetyl L 2 amino 6 oxopimelate + L-Glutamate => N6 Acetyl LL 2 6 diaminopimelate + 2-Oxoglutarate | cytosol | - | k79_109_8 | -
N6 acetyl LL 2 6 diaminoheptanedioate amidohydrolase | N6 Acetyl LL 2 6 diaminopimelate + H2O <=> LL-2,6-Diaminoheptanedioate + Acetate | cytosol | - | k79_45_3 | -
3 hydroxyisobutyrate dehydrogenase | 3-Hydroxy-2-methylpropanoate + NAD+ => 2-Methyl-3-oxopropanoate + H+ + NADH | cytosol | - | k79_74_68 | -
Imidazole glycerol 3 phosphate synthase | L-Glutamine + 5-[(5-phospho-1-deoxyribulos-1-ylamino)methylideneamino]-1-(5-phosphoribosyl)imidazole-4-carboxamide => 5-Amino-1-(5-Phospho-D-ribosyl)imidazole-4-carboxamide + D-erythro-1-(Imidazol-4-yl)glycerol 3-phosphate + L-Glutamate + H+ | cytosol | 2.4.2.-, 4.1.3.- | - | -
Imidazolonepropionase | 4-Imidazolone-5-propanoate + H2O => N-Formimidoyl-L-glutamate | cytosol | 3.5.2.7 | k79_121_94 | -
Sulfinoalanine decarboxylase | L-Cysteate + H+ => CO2 + Taurine | cytosol | 4.1.1.15, 4.1.1.29 | - | -
L methionine R oxide reductase  trdrd | L methionine R oxide + Reduced thioredoxin => H2O + L-Methionine + Oxidized thioredoxin | cytosol | - | k79_106_58 | -
L methionine R oxide  H2O2 | Hydrogen peroxide + L-Methionine => H2O + L methionine R oxide | cytosol | - | k79_106_58 | -
L methionine S oxide reductase  H2O2 | Hydrogen peroxide + L-Methionine => H2O + L Methionine S oxide | cytosol | - | k79_96_138 | -
L methionine S oxide reductase  trdrd | L Methionine S oxide + Reduced thioredoxin => H2O + L-Methionine + Oxidized thioredoxin | cytosol | 1.8.4.13, 1.8.4.14 | k79_106_58 or k79_96_138 | -

Genes: k79_45_3, k79_70_160, k79_109_8, k79_74_68, k79_121_94, k79_106_58, k79_96_138

Subsystem: Amino acids and related molecules